A KEGG organism pathway
Organism: Burkholderia cepacia GG4 (Prokaryotes > Bacteria > Betaproteobacteria > Burkholderia)
The steps and any description are KEGG's general ones. This genome's genes are matched to them by orthology.

Reactions:
* L-Tyrosine => L-Tyrosyl-tRNA(Tyr). ATP + L-Tyrosine + tRNA(Tyr) <=> AMP + Diphosphate + L-Tyrosyl-tRNA(Tyr) (R02918, EC 6.1.1.1). Catalysed by tyrosyl-tRNA synthetase: GEM_2840.
* L-Alanine => L-Alanyl-tRNA. ATP + L-Alanine + tRNA(Ala) <=> AMP + Diphosphate + L-Alanyl-tRNA (R03038, EC 6.1.1.7). Catalysed by alanyl-tRNA synthetase: GEM_2021.
* L-Arginine => L-Arginyl-tRNA(Arg). ATP + L-Arginine + tRNA(Arg) <=> AMP + Diphosphate + L-Arginyl-tRNA(Arg) (R03646, EC 6.1.1.19). Catalysed by arginyl-tRNA synthetase: GEM_0518.
* L-Asparaginyl-tRNA(Asn) => L-Aspartyl-tRNA(Asn). L-Asparaginyl-tRNA(Asn) + L-Glutamate + Orthophosphate + ADP <=> L-Aspartyl-tRNA(Asn) + L-Glutamine + ATP + H2O (R04212, EC 6.3.5.6). Catalysed by aspartyl-tRNA(Asn)/glutamyl-tRNA(Gln) amidotransferase subunit A: GEM_0326, GEM_2498; aspartyl-tRNA(Asn)/glutamyl-tRNA(Gln) amidotransferase subunit B: GEM_0327; aspartyl-tRNA(Asn)/glutamyl-tRNA(Gln) amidotransferase subunit C: GEM_0325.
* L-Cysteine => L-Cysteinyl-tRNA(Cys). ATP + L-Cysteine + tRNA(Cys) <=> AMP + Diphosphate + L-Cysteinyl-tRNA(Cys) (R03650, EC 6.1.1.16). Catalysed by cysteinyl-tRNA synthetase: GEM_1351.
* L-Glutamine => Glutaminyl-tRNA. ATP + L-Glutamine + tRNA(Gln) <=> AMP + Diphosphate + Glutaminyl-tRNA (R03652, EC 6.1.1.18). Catalysed by glutaminyl-tRNA synthetase: GEM_2025.
* Glutaminyl-tRNA => L-Glutamyl-tRNA(Gln). Glutaminyl-tRNA + L-Glutamate + Orthophosphate + ADP <=> L-Glutamyl-tRNA(Gln) + L-Glutamine + ATP + H2O (R03905, EC 6.3.5.7). Catalysed by aspartyl-tRNA(Asn)/glutamyl-tRNA(Gln) amidotransferase subunit A: GEM_0326, GEM_2498; aspartyl-tRNA(Asn)/glutamyl-tRNA(Gln) amidotransferase subunit B: GEM_0327; aspartyl-tRNA(Asn)/glutamyl-tRNA(Gln) amidotransferase subunit C: GEM_0325.
* Glycine => Glycyl-tRNA(Gly). ATP + Glycine + tRNA(Gly) <=> AMP + Diphosphate + Glycyl-tRNA(Gly) (R03654, EC 6.1.1.14). Catalysed by glycyl-tRNA synthetase alpha chain: GEM_0745; glycyl-tRNA synthetase beta chain: GEM_0744.
* L-Histidine => L-Histidyl-tRNA(His). ATP + L-Histidine + tRNA(His) <=> AMP + Diphosphate + L-Histidyl-tRNA(His) (R03655, EC 6.1.1.21). Catalysed by histidyl-tRNA synthetase: GEM_1615.
* L-Isoleucine => L-Isoleucyl-tRNA(Ile). ATP + L-Isoleucine + tRNA(Ile) <=> AMP + Diphosphate + L-Isoleucyl-tRNA(Ile) (R03656, EC 6.1.1.5). Catalysed by isoleucyl-tRNA synthetase: GEM_0918.
* L-Leucine => L-Leucyl-tRNA. ATP + L-Leucine + tRNA(Leu) <=> AMP + Diphosphate + L-Leucyl-tRNA (R03657, EC 6.1.1.4). Catalysed by leucyl-tRNA synthetase: GEM_2867.
* L-Lysine => L-Lysyl-tRNA. ATP + L-Lysine + tRNA(Lys) <=> AMP + Diphosphate + L-Lysyl-tRNA (R03658, EC 6.1.1.6). Catalysed by lysyl-tRNA synthetase, class II: GEM_1310.
* L-Methionine => L-Methionyl-tRNA. ATP + L-Methionine + tRNA(Met) <=> AMP + Diphosphate + L-Methionyl-tRNA (R03659, EC 6.1.1.10). Catalysed by methionyl-tRNA synthetase: GEM_0994.
* L-Methionyl-tRNA + 10-Formyltetrahydrofolate <=> Tetrahydrofolate + N-Formylmethionyl-tRNA (R03940, EC 2.1.2.9). Catalysed by methionyl-tRNA formyltransferase: GEM_0308, GEM_1563.
* L-Phenylalanine => L-Phenylalanyl-tRNA(Phe). ATP + L-Phenylalanine + tRNA(Phe) <=> AMP + Diphosphate + L-Phenylalanyl-tRNA(Phe) (R03660, EC 6.1.1.20). Catalysed by phenylalanyl-tRNA synthetase alpha chain: GEM_1953; phenylalanyl-tRNA synthetase beta chain: GEM_1952.
* L-Proline => L-Prolyl-tRNA(Pro). ATP + L-Proline + tRNA(Pro) <=> AMP + Diphosphate + L-Prolyl-tRNA(Pro) (R03661, EC 6.1.1.15). Catalysed by prolyl-tRNA synthetase: GEM_2932.
* L-Serine => L-Seryl-tRNA(Ser). ATP + L-Serine + tRNA(Ser) <=> AMP + Diphosphate + L-Seryl-tRNA(Ser) (R03662, EC 6.1.1.11). Catalysed by seryl-tRNA synthetase: GEM_2552.
* L-Threonine => L-Threonyl-tRNA(Thr). ATP + L-Threonine + tRNA(Thr) <=> AMP + Diphosphate + L-Threonyl-tRNA(Thr) (R03663, EC 6.1.1.3). Catalysed by threonyl-tRNA synthetase: GEM_1957.
* L-Tryptophan => L-Tryptophanyl-tRNA(Trp). ATP + L-Tryptophan + tRNA(Trp) <=> AMP + Diphosphate + L-Tryptophanyl-tRNA(Trp) (R03664, EC 6.1.1.2). Catalysed by tryptophanyl-tRNA synthetase: GEM_1331.
* L-Valine => L-Valyl-tRNA(Val). ATP + L-Valine + tRNA(Val) <=> AMP + Diphosphate + L-Valyl-tRNA(Val) (R03665, EC 6.1.1.9). Catalysed by valyl-tRNA synthetase: GEM_1989.
* L-Aspartate => L-Aspartyl-tRNA(Asp). tRNA(Asp) + L-Aspartate + ATP <=> L-Aspartyl-tRNA(Asp) + Diphosphate + AMP (R05577, EC 6.1.1.12). Catalysed by aspartyl-tRNA synthetase: GEM_0716.
* L-Glutamate => L-Glutamyl-tRNA(Glu). tRNA(Glu) + L-Glutamate + ATP <=> L-Glutamyl-tRNA(Glu) + Diphosphate + AMP (R05578, EC 6.1.1.17). Catalysed by glutamyl-tRNA synthetase: GEM_1378.
* L-Serine => L-Seryl-tRNA(Sec). ATP + L-Serine + tRNA(Sec) <=> AMP + Diphosphate + L-Seryl-tRNA(Sec) (R08218, EC 6.1.1.11). Catalysed by seryl-tRNA synthetase: GEM_2552.
* L-Seryl-tRNA(Sec) => L-Selenocysteinyl-tRNA(Sec). L-Seryl-tRNA(Sec) + Selenophosphoric acid <=> L-Selenocysteinyl-tRNA(Sec) + Orthophosphate (R08219, EC 2.9.1.1). Catalysed by L-seryl-tRNA(Ser) seleniumtransferase: GEM_4774.

Other genes on the map:
* GEM_0201: tRNA-Ala [K14218]
* GEM_1196: tRNA-Ala [K14218]
* GEM_1379: tRNA-Ala [K14218]
* GEM_0142: tRNA-Arg [K14219]
* GEM_1044: tRNA-Arg [K14219]
* GEM_2133: tRNA-Arg [K14219]
* GEM_2523: tRNA-Arg [K14219]
* GEM_2524: tRNA-Arg [K14219]
* GEM_2525: tRNA-Arg [K14219]
* GEM_2420: tRNA-Asn [K14220]
* GEM_2421: tRNA-Asn [K14220]
* GEM_1381: tRNA-Asp [K14221]
* GEM_1383: tRNA-Asp [K14221]
* GEM_1385: tRNA-Asp [K14221]
* GEM_1506: tRNA-Asp [K14221]
* GEM_2371: tRNA-Cys [K14222]
* GEM_0638: tRNA-Gln [K14223]
* GEM_1380: tRNA-Glu [K14224]
* GEM_1382: tRNA-Glu [K14224]
* GEM_1384: tRNA-Glu [K14224]
* GEM_2372: tRNA-Gly [K14225]
* GEM_2373: tRNA-Gly [K14225]
* GEM_2374: tRNA-Gly [K14225]
* GEM_2599: tRNA-Gly [K14225]
* GEM_1860: tRNA-His [K14226]
* GEM_1195: tRNA-Ile [K14227]
* GEM_0950: tRNA-Leu [K14228]
* GEM_1161: tRNA-Leu [K14228]
* GEM_1491: tRNA-Leu [K14228]
* GEM_1885: tRNA-Leu [K14228]
* GEM_1887: tRNA-Leu [K14228]
* GEM_1888: tRNA-Leu [K14228]
* GEM_3440: tRNA-Leu [K14228]
* GEM_0299: tRNA-Lys [K14229]
* GEM_2736: tRNA-Lys [K14229]
* GEM_0781: tRNA-Met [K14230]
* GEM_1108: tRNA-Met [K14230]
* GEM_1284: tRNA-Met [K14230]
* GEM_1872: tRNA-Met [K14230]
* GEM_4863: tRNA-Met [K14230]
* GEM_0315: tRNA-Phe [K14231]
* GEM_1947: tRNA-Pro [K14232]
* GEM_2144: tRNA-Pro [K14232]
* GEM_2940: tRNA-Pro [K14232]
* GEM_1227: tRNA-Ser [K14233]
* GEM_1356: tRNA-Ser [K14233]
* GEM_2533: tRNA-Ser [K14233]
* GEM_2551: tRNA-Ser [K14233]
* GEM_2507: tRNA-Thr [K14234]
* GEM_3076: tRNA-Thr [K14234]
* GEM_3188: tRNA-Trp [K14235]
* GEM_0246: tRNA-Tyr [K14236]
* GEM_0006: tRNA-Val [K14237]
* GEM_1263: tRNA-Val [K14237]
* GEM_1505: tRNA-Val [K14237]
* GEM_1958: tRNA-Val [K14237]
* GEM_4772: tRNA-Sec [K14238]

This pathway is Aminoacyl-tRNA biosynthesis - Burkholderia cepacia GG4.
KEGG pathway bct00970
Class: Genetic Information Processing > Translation
